Cardiolipin Biosynthesis CL(20:3(11Z,14Z,17Z)/18:4(6Z,9Z,12Z,15Z)/18:2(9Z,12Z)/18:0) (SMP0707110)

Organism: Rattus norvegicus
Category: Metabolite Pathway / Metabolic
Propagated by homology from SMP02

Summary
Cardiolipin (CL) is an important component of the inner mitochondrial membrane where it constitutes about 20% of the total lipid composition. It is essential for the optimal function of numerous enzymes that are involved in mitochondrial energy metabolism (Wikipedia). Cardiolipin biosynthesis occurs mainly in the mitochondria, but there also exists an alternative synthesis route for CDP-diacylglycerol that takes place in the endoplasmic reticulum. This second route may supplement this pathway. All membrane-localized enzymes are coloured dark green in the image. First, dihydroxyacetone phosphate (or glycerone phosphate) from glycolysis is used by the cytosolic enzyme glycerol-3-phosphate dehydrogenase [NAD(+)] to synthesize sn-glycerol 3-phosphate. Second, the mitochondrial outer membrane enzyme glycerol-3-phosphate acyltransferase esterifies an acyl-group to the sn-1 position of sn-glycerol 3-phosphate to form 1-acyl-sn-glycerol 3-phosphate (lysophosphatidic acid or LPA). Third, the enzyme 1-acyl-sn-glycerol-3-phosphate acyltransferase converts LPA into phosphatidic acid (PA or 1,2-diacyl-sn-glycerol 3-phosphate) by esterifying an acyl-group to the sn-2 position of the glycerol backbone. PA is then transferred to the inner mitochondrial membrane to continue cardiolipin synthesis. Fourth, magnesium-dependent phosphatidate cytidylyltransferase catalyzes the conversion of PA into CDP-diacylglycerol. Fifth, CDP-diacylglycerol--glycerol-3-phosphate 3-phosphatidyltransferase synthesizes phosphatidylglycerophosphate (PGP). Sixth, phosphatidylglycerophosphatase and protein-tyrosine phosphatase dephosphorylates PGP to form phosphatidylglycerol (PG). Last, cardiolipin synthase catalyzes the synthesis of cardiolipin by transferring a phosphatidyl group from a second CDP-diacylglycerol to PG. It requires a divalent metal cation cofactor.

References
PMID 15057822, PMID 22673903, PMID 15489334, PMID 15632090